Glycine and Serine Metabolism in an organism or community that the file does not name
Subsystem of SRR9275321.asm1 (Gibbons-Lab/2021_microbiome_course_data), a genome-scale metabolic model of an organism or community that the file does not name. It holds 12 reactions and 15 genes.
The model file names no subsystems; reactions are grouped by the subsystem or pathway that their identifiers have in BiGG, VMH, KEGG or MetaCyc, so a group may be only a fragment of its pathway.

- (S)-2-Hydroxyglutarate + NAD+ <-> 2-Oxoglutarate + H+ + NADH in the cytosol. (S)-alpha-hydroxyglutarate dehydrogenase (EC 1.1.1.272, 1.1.1.399), encoded by k141_34_292.
- ATP + (R)-Glycerate -> D-Glycerate 2-phosphate + ADP + H+ in the cytosol. Glycerate kinase (EC 2.7.1.165, 2.7.1.31), encoded by k141_30_41.
- L-Aspartate 4-semialdehyde + H+ + NADH -> L-Homoserine + NAD+ in the cytosol. Homoserine dehydrogenase  NADH   irreversible (EC 1.1.1.3), encoded by k141_22_28.
- 3-Phospho-D-glycerate + NAD+ -> 3-Phosphohydroxypyruvate + H+ + NADH in the cytosol. Phosphoglycerate dehydrogenase (EC 1.1.1.95), encoded by k141_33_363 or k141_34_292 or k141_34_81.
- 3-Phosphohydroxypyruvate + L-Glutamate -> 2-Oxoglutarate + O-Phospho-L-serine in the cytosol. Phosphoserine transaminase (EC 2.6.1.52), encoded by k141_33_287.
- H2O + O-Phospho-L-serine -> Phosphate + L-Serine in the cytosol. Phosphoserine phosphatase (L-serine) (EC 3.1.3.3), encoded by k141_25_44 or k141_33_131 or (k141_33_131 and k141_38_51).
- L-Serine + 5,6,7,8-Tetrahydrofolate <-> Glycine + H2O + 5,10-Methylenetetrahydrofolate in the cytosol. Glycine hydroxymethyltransferase, reversible (EC 2.1.2.1), encoded by k141_25_67 or k141_34_6.
- L-Serine -> Ammonium + Pyruvate in the cytosol. L-serine deaminase (EC 4.3.1.15, 4.3.1.17, 4.3.1.19), encoded by k141_33_5 or k141_9_52.
- H2O + O-Phospho-L-serine -> Phosphate + L-Serine in the periplasm. Phospho-L-serine phosphatase (periplasmic) (EC 3.1.3.3), encoded by k141_35_26.
- H2O + O2 + Sarcosine -> Formaldehyde + Glycine + Hydrogen peroxide in the cytosol. Sarcosine oxidase (EC 1.5.3.1), no gene assigned.
- D-Serine -> Ammonium + Pyruvate in the cytosol. D-serine deaminase (EC 4.3.1.18), encoded by k141_33_5.
- NAD+ + L-Threonine -> L-2-Amino-3-oxobutanoate + H+ + NADH in the cytosol. L-threonine dehydrogenase (EC 1.1.1.103), encoded by k141_33_277.

Genes: k141_34_292, k141_25_67, k141_34_6, k141_30_41, k141_22_28, k141_33_363, k141_34_81, k141_33_287, k141_25_44, k141_33_131, k141_38_51, k141_35_26, k141_33_5, k141_9_52, k141_33_277